Listeria_monocytogenes_J0161_FSL_R2_499 (opencobra/cobratoolbox): Urea cycle
Organism: Listeria monocytogenes J0161
7 reactions and 4 genes.

- Acetyl-CoA + L-glutamate(1-) -> H+ + CoA + N-acetyl-L-glutamate(2-) in the cytosol. N-acetylglutamate synthase (EC 2.3.1.1), encoded by 393130.11.peg.1637.
- H2O + N(2)-acetyl-L-ornithine <-> acetate + Ornithine in the cytosol. Acetylornithine deacetylase, reversible, encoded by 393130.11.peg.282.
- Carbamoyl phosphate + Ornithine <-> H+ + phosphate + L-citrulline in the cytosol. ornithine carbamoyltransferase (EC 2.1.3.3), encoded by 393130.11.peg.1634.
- H+ + Ornithine -> CO2 + Putrescine in the cytosol. Ornithine Decarboxylase (EC 4.1.1.17), no gene assigned.
- S-Adenosylmethioninamine + Putrescine -> H+ + 5-Methylthioadenosine + Spermidine in the cytosol. spermidine synthase (EC 2.5.1.16), no gene assigned.
- NADP+ + phosphate + 2-acetamido-5-oxopentanoate <-> H+ + NADPH + N-acetyl-L-gamma-glutamyl phosphate(3-) in the cytosol. N-acetyl-g-glutamyl-phosphate reductase (EC 1.2.1.38), encoded by 393130.11.peg.1638.
- L-Glutamate 5-semialdehyde -> H2O + H+ + 1-Pyrroline-5-carboxylate in the cytosol. L-glutamate 5-semialdehyde dehydratase (spontaneous), no gene assigned.